Porphyrin and chlorophyll metabolism in Streptomyces albus J1074
Subsystem of ScoHomology (Salb-GEM), a genome-scale metabolic model of Streptomyces albus J1074. It holds 8 reactions and 13 genes.
The model file names no subsystems; reactions are grouped by the subsystem or pathway that their identifiers have in BiGG, VMH, KEGG or MetaCyc, so a group may be only a fragment of its pathway.

reaction | equation | compartment | EC | gene rule | PMID
magnesium chelatase | ATP + H2O + magnesium + Protoporphyrin → ADP + 3 H+ + Mg-protoporphyrin + Phosphate | cytoplasm | 6.6.1.1 | AGI91292.1 | -
precorrin-3B C17-methyltransferase | S-Adenosyl-L-methionine + Precorrin 3B → S-Adenosyl-L-homocysteine + 3 H+ + Precorrin 4 | cytoplasm | 2.1.1.131 | AGI90992.1 | -
precorrin-4 C11-methyltransferase | S-Adenosyl-L-methionine + Precorrin 4 → S-Adenosyl-L-homocysteine + H+ + Precorrin 5 | cytoplasm | 2.1.1.133 | AGI90994.1 | -
precorrin-6A reductase | H+ + NADPH + Precorrin 6A → NADP+ + Precorrin 6B | cytoplasm | 1.3.1.54 | AGI90993.1 | -
precorrin-6Y C5,15-methyltransferase (decarboxylating) | 2 S-Adenosyl-L-methionine + Precorrin 6B → 2 S-Adenosyl-L-homocysteine + CO2 + 2 H+ + Precorrin 8 | cytoplasm | 2.1.1.132 | AGI91609.1 or AGI90995.1 or AGI91609.1 | -
protochlorophyllide oxidoreductase | chlorophyllidea + NADP+ ⇌ H+ + NADPH + protochlorophyllidea | cytoplasm | 1.3.1.33 | AGI87048.1 or AGI87282.1 or AGI87681.1 or AGI87048.1 or AGI87282.1 or AGI87348.1 or AGI87048.1 or AGI87282.1 or AGI87348.1 or AGI87681.1 or AGI87348.1 or AGI87681.1 | -
uroporphyrinogen-III synthase | Hydroxymethylbilane → H2O + Uroporphyrinogen I | cytoplasm | 4.2.1.75 | AGI88230.1 or AGI89872.1 | -
Uroporphyrinogen decarboxylase | 4 H+ + Uroporphyrinogen I → 4 CO2 + Coproporphyrinogen I | cytoplasm | 4.1.1.37 | AGI87161.1 | -

Genes: AGI91292.1, AGI90994.1, AGI90992.1, AGI90993.1, AGI91609.1, AGI90995.1, AGI87048.1, AGI87282.1, AGI87681.1, AGI87348.1, AGI88230.1, AGI89872.1, AGI87161.1